# Cardiolipin Biosynthesis CL(15:0/i-15:0/i-19:0/23:0) (SMP0301092)

Organism: Mus musculus
Category: Metabolite Pathway / Metabolic

## Summary
Cardiolipin (CL) is an important component of the inner mitochondrial membrane where it constitutes about 20% of the total lipid composition. It is essential for the optimal function of numerous enzymes that are involved in mitochondrial energy metabolism (Wikipedia). Cardiolipin biosynthesis occurs mainly in the mitochondria, but there also exists an alternative synthesis route for CDP-diacylglycerol that takes place in the endoplasmic reticulum. This second route may supplement this pathway. All membrane-localized enzymes are coloured dark green in the image. First, dihydroxyacetone phosphate (or glycerone phosphate) from glycolysis is used by the cytosolic enzyme glycerol-3-phosphate dehydrogenase [NAD(+)] to synthesize sn-glycerol 3-phosphate. Second, the mitochondrial outer membrane enzyme glycerol-3-phosphate acyltransferase esterifies an acyl-group to the sn-1 position of sn-glycerol 3-phosphate to form 1-acyl-sn-glycerol 3-phosphate (lysophosphatidic acid or LPA). Third, the enzyme 1-acyl-sn-glycerol-3-phosphate acyltransferase converts LPA into phosphatidic acid (PA or 1,2-diacyl-sn-glycerol 3-phosphate) by esterifying an acyl-group to the sn-2 position of the glycerol backbone. PA is then transferred to the inner mitochondrial membrane to continue cardiolipin synthesis. Fourth, magnesium-dependent phosphatidate cytidylyltransferase catalyzes the conversion of PA into CDP-diacylglycerol. Fifth, CDP-diacylglycerol--glycerol-3-phosphate 3-phosphatidyltransferase synthesizes phosphatidylglycerophosphate (PGP). Sixth, phosphatidylglycerophosphatase and protein-tyrosine phosphatase dephosphorylates PGP to form phosphatidylglycerol (PG). Last, cardiolipin synthase catalyzes the synthesis of cardiolipin by transferring a phosphatidyl group from a second CDP-diacylglycerol to PG. It requires a divalent metal cation cofactor.

## References
PMID 3027100, PMID 3755721, PMID 3015943, PMID 1721057, PMID 16682971, PMID 16141072